Organism: Parabacteroides sp. 2_1_7
Category: Metabolite Pathway / Metabolic
Propagated by homology from SMP0000938

## Summary
The pathways of the metabolism of phenylalaline begins with the conversion of chorismate to prephenate through a P-protein (chorismate mutase:pheA). Prephenate then interacts with a hydrogen ion through the same previous enzyme resulting in a release of carbon dioxide, water and a phenolpyruvic acid. Three enzymes those enconde by tyrB, aspC and ilvE are involved in catalyzing the third step of these pathways, all three can contribute to the synthesis of phenylalanine: only tyrB and aspC contribute to biosynthesis of tyrosine. Phenolpyruvic acid can also be obtained from a reversivle reaction with ammonia, a reduced acceptor and a D-amino acid dehydrogenase, resulting in a water, an acceptor and a D-phenylalanine, which can be then transported into the periplasmic space by aromatic amino acid exporter. L-phenylalanine also interacts in two reversible reactions, one involved with oxygen through a catalase peroxidase resulting in a carbon dioxide and 2-phenylacetamide. The other reaction involved an interaction with oxygen through a phenylalanine aminotransferase resulting in a oxoglutaric acid and phenylpyruvic acid. L-phenylalanine can be imported into the cytoplasm through an aromatic amino acid:H+ symporter AroP. The compound can also be imported into the periplasmic space through a transporter: L-amino acid efflux transporter.

Pathway: Phenylalanine Metabolism (SMP0443064)